blankName (saracardoso/Metabolic_Models): Transport reactions (part 11 of 22)
Organism: Homo sapiens
4034 reactions and 586 genes.

- methylglyoxal [cytosol] <-> methylglyoxal [extracellular]. MAR05011, no gene assigned. MetaNetX MNXR101755.
- D-3-amino-isobutanoate [cytosol] -> D-3-amino-isobutanoate [extracellular]. MAR05020, no gene assigned.
- NH4+ [cytosol] <-> NH4+ [extracellular]. MAR05023, encoded by RHAG. Rhea 28750, 28747; MetaNetX MNXR101951.
- albumin [cytosol] -> albumin [extracellular]. MAR05198, no gene assigned. PMID 15843442, 2396980, 3578517, 9160046. Closed in the default model.
- albumin [extracellular] -> albumin [lysosome]. MAR05197, no gene assigned. PMID 15843442, 2396980, 3578517, 9160046. Closed in the default model.
- antichymotrypsin [cytosol] -> antichymotrypsin [extracellular]. MAR05200, no gene assigned. Closed in the default model.
- antichymotrypsin [extracellular] -> antichymotrypsin [lysosome]. MAR05199, no gene assigned. Closed in the default model.
- antitrypsin [cytosol] <-> antitrypsin [extracellular]. MAR05202, no gene assigned. PMID 12023832, 15843442, 2396980, 3578517, 7544533, 9160046.
- antitrypsin [extracellular] -> antitrypsin [lysosome]. MAR05201, no gene assigned. PMID 12023832, 15843442, 2396980, 3578517, 7544533, 9160046. Closed in the default model.
- apoA1 [cytosol] -> apoA1 [extracellular]. MAR05206, no gene assigned. PMID 15976321, 16680030. MetaNetX MNXR105391. Closed in the default model.
- apoA1 [extracellular] -> apoA1 [lysosome]. MAR05204, no gene assigned. PMID 12006608. Closed in the default model.
- fibrinogen [cytosol] -> fibrinogen [extracellular]. MAR05213, no gene assigned. PMID 10766195, 11460506, 18676163, 2695254. Closed in the default model.
- fibrinogen [extracellular] -> fibrinogen [lysosome]. MAR05212, no gene assigned. PMID 10766195, 11460506, 18676163, 2695254. Closed in the default model.
- haptoglobin [cytosol] -> haptoglobin [extracellular]. MAR05215, no gene assigned. Closed in the default model.
- haptoglobin [extracellular] -> haptoglobin [lysosome]. MAR05214, no gene assigned. Closed in the default model.
- plasminogen [cytosol] -> plasminogen [extracellular]. MAR05216, no gene assigned. Closed in the default model.
- plasminogen [extracellular] -> plasminogen [lysosome]. MAR05217, no gene assigned. Closed in the default model.
- prothrombin [cytosol] -> prothrombin [extracellular]. MAR05219, no gene assigned. Closed in the default model.
- prothrombin [extracellular] -> prothrombin [lysosome]. MAR05218, no gene assigned. Closed in the default model.
- MAM00186c [cytosol] <-> MAM00186s [extracellular]. MAR05221, no gene assigned.
- MAM00186s [extracellular] -> MAM00186l [lysosome]. MAR05220, no gene assigned. Closed in the default model.
- LPL [cytosol] -> LPL [extracellular]. MAR05231, no gene assigned. Closed in the default model.
- HDL remnant [extracellular] -> HDL remnant [lysosome]. MAR05232, no gene assigned. Closed in the default model.
- HDL [endoplasmic reticulum] -> HDL [extracellular]. MAR05236, no gene assigned. Closed in the default model.
- LDL remnant [extracellular] -> LDL remnant [lysosome]. MAR05237, no gene assigned.
- LDL [endoplasmic reticulum] -> LDL [extracellular]. MAR05240, no gene assigned. Closed in the default model.
- chylomicron remnant [extracellular] -> chylomicron remnant [lysosome]. MAR05246, encoded by LDLR.
- ATP [cytosol] + H2O [cytosol] + K+ [extracellular] + Na+ [cytosol] -> ADP [cytosol] + H+ [cytosol] + K+ [cytosol] + Na+ [extracellular] + Pi [cytosol]. MAR05295 (EC 3.6.3.9), encoded by (ATP1B4 and FXYD2 and ATP1A1) or (ATP1A2 and ATP1B2 and FXYD2) or (ATP1A2 and ATP1B3 and FXYD2) or (ATP1B4 and ATP1A3 and FXYD2) or (ATP1A3 and FXYD2 and ATP1B1) or (ATP1A3 and ATP1B2 and FXYD2) or (ATP1B3 and ATP1A3 and FXYD2) or (ATP1B4 and ATP1A4 and FXYD2) or (ATP1A4 and FXYD2 and ATP1B1) or (ATP1B2 and ATP1A4 and FXYD2) or (ATP1B3 and ATP1A4 and FXYD2) or (FXYD2 and ATP1B1 and ATP1A1) or (ATP1B2 and FXYD2 and ATP1A1) or (ATP1B3 and FXYD2 and ATP1A1) or (ATP1A2 and ATP1B4 and FXYD2) or (ATP1A2 and FXYD2 and ATP1B1). PMID 2835623, 6258180.
- methanol [cytosol] <-> methanol [extracellular]. MAR05296, no gene assigned. Rhea 34874, 34871; MetaNetX MNXR101464.
- ATP [cytosol] <-> ATP [extracellular]. MAR05303, no gene assigned. PMID 10913128, 11147574, 11557556, 12269403, 14613890, 15210701, 15958381, 17124168, 179827, 18697206, 3031070, 3244197, 9305892. MetaNetX MNXR96140.
- H+ [extracellular] + Pi [extracellular] -> H+ [cytosol] + Pi [cytosol]. MAR05413, encoded by SLC20A1 or SLC20A2. Rhea 29941, 29939; MetaNetX MNXR102872. Closed in the default model.
- ATP [cytosol] + H2O [cytosol] + 2 K+ [extracellular] + 3 Na+ [cytosol] -> ADP [cytosol] + H+ [cytosol] + 2 K+ [cytosol] + 3 Na+ [extracellular] + Pi [cytosol]. MAR05429, encoded by (ATP1B4 and FXYD2 and ATP1A1) or (ATP1A2 and ATP1B2 and FXYD2) or (ATP1A2 and ATP1B3 and FXYD2) or (ATP1B4 and ATP1A3 and FXYD2) or (ATP1A3 and FXYD2 and ATP1B1) or (ATP1A3 and ATP1B2 and FXYD2) or (ATP1B3 and ATP1A3 and FXYD2) or (ATP1B4 and ATP1A4 and FXYD2) or (ATP1A4 and FXYD2 and ATP1B1) or (ATP1B2 and ATP1A4 and FXYD2) or (ATP1B3 and ATP1A4 and FXYD2) or (FXYD2 and ATP1B1 and ATP1A1) or (ATP1B2 and FXYD2 and ATP1A1) or (ATP1B3 and FXYD2 and ATP1A1) or (ATP1A2 and ATP1B4 and FXYD2) or (ATP1A2 and FXYD2 and ATP1B1). MetaNetX MNXR102073.
- H+ [cytosol] + Na+ [extracellular] -> H+ [extracellular] + Na+ [cytosol]. MAR05430, encoded by SLC9A3 or SLC9A1 or SLC9A2 or SLC9A5 or SLC9A4 or SLC9A9. MetaNetX MNXR101803. Closed in the default model.
- K+ [cytosol] -> K+ [extracellular]. MAR05433, encoded by (ABCC8 and KCNJ8) or (ABCC9 and KCNJ8) or (ABCC8 and KCNJ11) or (ABCC9 and KCNJ11). MetaNetX MNXR100950. Closed in the default model.
- 2 Na+ [extracellular] + taurolithocholate [extracellular] -> 2 Na+ [cytosol] + taurolithocholate [cytosol]. MAR05435, encoded by SLC10A1 or SLC10A2. PMID 11076396, 11819755, 17404808, 6384004. MetaNetX MNXR105481. Closed in the default model.
- glycolithocholate [extracellular] + 2 Na+ [extracellular] -> glycolithocholate [cytosol] + 2 Na+ [cytosol]. MAR05436, encoded by SLC10A1 or SLC10A2. PMID 11076396, 11819755, 17404808, 6384004. MetaNetX MNXR105482.
- 2 Na+ [extracellular] + tauroursodeoxycholate [extracellular] -> 2 Na+ [cytosol] + tauroursodeoxycholate [cytosol]. MAR05437, encoded by SLC10A1 or SLC10A2. PMID 11076396, 11819755, 17404808, 6384004. MetaNetX MNXR105483. Closed in the default model.
- glycoursodeoxycholate [extracellular] + 2 Na+ [extracellular] -> glycoursodeoxycholate [cytosol] + 2 Na+ [cytosol]. MAR05438, encoded by SLC10A1 or SLC10A2. PMID 11076396, 11819755, 17404808, 6384004. MetaNetX MNXR105484. Closed in the default model.
- bilirubin [extracellular] -> bilirubin [cytosol]. MAR05440, no gene assigned. PMID 12883891, 12856180, 11023036, 1554704, 18021224, 4553030, 793184, 8725559, 8781017, 12739169. MetaNetX MNXR96262. Closed in the default model.
- citrate [extracellular] + H+ [extracellular] -> citrate [cytosol] + H+ [cytosol]. MAR05993, no gene assigned. Rhea 32125, 32123; MetaNetX MNXR96746. Closed in the default model.
- citrate [extracellular] + Na+ [extracellular] -> citrate [cytosol] + Na+ [cytosol]. MAR05994, encoded by SLC13A2 or SLC13A5. MetaNetX MNXR96748.
- citrate [extracellular] + 2 Na+ [extracellular] -> citrate [cytosol] + 2 Na+ [cytosol]. MAR05995, encoded by SLC13A2. MetaNetX MNXR96749. Closed in the default model.
- citrate [extracellular] + 3 Na+ [extracellular] -> citrate [cytosol] + 3 Na+ [cytosol]. MAR05996, encoded by SLC7A6 or SLC13A3. PMID 12739168, 12915942. Closed in the default model.
- citrate [extracellular] + 4 Na+ [extracellular] -> citrate [cytosol] + 4 Na+ [cytosol]. MAR05997, encoded by SLC13A5. PMID 12915942. MetaNetX MNXR96751. Closed in the default model.
- Na+ [extracellular] + Pi [extracellular] -> Na+ [cytosol] + Pi [cytosol]. MAR06057, encoded by SLC17A1. PMID 12811560. MetaNetX MNXR102849. Closed in the default model.
- prostaglandin F2alpha [extracellular] -> prostaglandin F2alpha [cytosol]. MAR06247, encoded by SLC22A2 or SLC22A3 or SLCO2A1 or SLC22A1. PMID 12883891, 12856180, 11023036, 1554704, 18021224, 4553030, 793184, 8725559, 8781017, 12739169. Rhea 50989, 50988. Closed in the default model.
- 20-hydroxy-arachidonate [cytosol] -> 20-hydroxy-arachidonate [extracellular]. MAR06252, no gene assigned. PMID 12883891, 12856180, 11023036, 1554704, 18021224, 4553030, 793184, 8725559, 8781017, 12739169. MetaNetX MNXR106235. Closed in the default model.
- prostaglandin D2 [extracellular] -> prostaglandin D2 [cytosol]. MAR06266, encoded by SLCO2A1. PMID 12883891, 12856180, 11023036, 1554704, 18021224, 4553030, 793184, 8725559, 8781017, 12739169. Rhea 50977, 50976; MetaNetX MNXR106245. Closed in the default model.
- ATP [cytosol] + H2O [cytosol] + lipoic acid [extracellular] + 2 Na+ [extracellular] -> ADP [cytosol] + H+ [cytosol] + lipoic acid [cytosol] + 2 Na+ [cytosol] + Pi [cytosol]. MAR06406, encoded by SLC5A6. PMID 16415531. MetaNetX MNXR101093.
- alpha-tocotrienol [cytosol] <-> alpha-tocotrienol [extracellular]. MAR06424, no gene assigned. MetaNetX MNXR96147.
- gamma-tocotrienol [extracellular] -> gamma-tocotrienol [cytosol]. MAR06439, no gene assigned.
- gamma-tocotrienol [cytosol] -> gamma-tocotrienol [endoplasmic reticulum]. MAR06440, no gene assigned. Closed in the default model.
- gamma-tocopherol [cytosol] <-> gamma-tocopherol [extracellular]. MAR06462, no gene assigned.
- alpha-tocopherol [cytosol] <-> alpha-tocopherol [extracellular]. MAR06474, encoded by NPC1L1 and SCARB1. MetaNetX MNXR96146.
- FAD [cytosol] <-> FAD [extracellular]. MAR06512, encoded by MTREX or PHPT1 or MTMR1 or PLPP1 or TRNT1 or MTMR2 or SGPP1 or MTMR6 or PLPP2 or PLPP3 or SGPP2. PMID 14977409, 17466261. MetaNetX MNXR99217.
- hydrogen-cyanide [cytosol] <-> hydrogen-cyanide [extracellular]. MAR06516, no gene assigned. MetaNetX MNXR96957.
- retinol [extracellular] -> retinol [cytosol]. MAR06628, encoded by (RBP1 and STRA6 and RBP4) or (RBP2 and STRA6 and RBP4).
- retinol [cytosol] <-> retinol [endoplasmic reticulum]. MAR06629, no gene assigned.
- benzo[a]pyrene [extracellular] -> benzo[a]pyrene [cytosol]. MAR07109, no gene assigned. Closed in the default model.
- naphthalene [extracellular] -> naphthalene [cytosol]. MAR07111, no gene assigned. Closed in the default model.
- aflatoxin B1 [extracellular] -> aflatoxin B1 [cytosol]. MAR07113, no gene assigned. Closed in the default model.
- trichloroethene [extracellular] -> trichloroethene [cytosol]. MAR07115, no gene assigned. Closed in the default model.
- bromobenzene [extracellular] -> bromobenzene [cytosol]. MAR07117, no gene assigned. Closed in the default model.
- 7,12-dimethylbenz[a]anthracene [extracellular] -> 7,12-dimethylbenz[a]anthracene [cytosol]. MAR07119, no gene assigned. Closed in the default model.
- 4-(n-nitrosomethylamino)-1-(3-pyridyl)-1-butanone [extracellular] -> 4-(n-nitrosomethylamino)-1-(3-pyridyl)-1-butanone [cytosol]. MAR07121, no gene assigned.
- 1-nitronaphthalene [extracellular] -> 1-nitronaphthalene [cytosol]. MAR07123, no gene assigned. Closed in the default model.
- 1,1-dichloroethylene [extracellular] -> 1,1-dichloroethylene [cytosol]. MAR07125, no gene assigned. Closed in the default model.
- 1,2-dibromoethane [extracellular] -> 1,2-dibromoethane [cytosol]. MAR07127, no gene assigned. Closed in the default model.
- heparan sulfate proteoglycan [Golgi apparatus] -> heparan sulfate proteoglycan [extracellular]. MAR07223, no gene assigned. MetaNetX MNXR100739. Closed in the default model.
- heparan sulfate proteoglycan [extracellular] -> heparan sulfate proteoglycan [lysosome]. MAR07224, no gene assigned. MetaNetX MNXR100739.
- xylitol [cytosol] <-> xylitol [extracellular]. MAR07253, no gene assigned. MetaNetX MNXR105264.
- keratan sulfate I [Golgi apparatus] -> keratan sulfate I [extracellular]. MAR07372, no gene assigned. MetaNetX MNXR100945. Closed in the default model.
- keratan sulfate I [extracellular] -> keratan sulfate I [lysosome]. MAR07374, no gene assigned. MetaNetX MNXR100945.
- keratan sulfate II (core 2-linked) [Golgi apparatus] -> keratan sulfate II (core 2-linked) [extracellular]. MAR07453, no gene assigned. MetaNetX MNXR100943. Closed in the default model.
- keratan sulfate II (core 2-linked) [extracellular] -> keratan sulfate II (core 2-linked) [lysosome]. MAR07454, no gene assigned. MetaNetX MNXR100943.
- keratan sulfate II (core 4-linked) [Golgi apparatus] -> keratan sulfate II (core 4-linked) [extracellular]. MAR07482, no gene assigned. MetaNetX MNXR100944. Closed in the default model.
- keratan sulfate II (core 4-linked) [extracellular] -> keratan sulfate II (core 4-linked) [lysosome]. MAR07483, no gene assigned. MetaNetX MNXR100944.
- chondroitin sulfate A (GalNAc4S-GlcA) proteoglycan [Golgi apparatus] -> chondroitin sulfate A (GalNAc4S-GlcA) proteoglycan [extracellular]. MAR07499, encoded by SLC29A2. MetaNetX MNXR96930. Closed in the default model.
- chondroitin sulfate A (GalNAc4S-GlcA) proteoglycan [extracellular] -> chondroitin sulfate A (GalNAc4S-GlcA) proteoglycan [lysosome]. MAR07500, no gene assigned. MetaNetX MNXR96930.
- chondroitin sulfate B - dermatan sulfate (IdoA2S-GalNAc4S) proteoglycan [Golgi apparatus] -> chondroitin sulfate B - dermatan sulfate (IdoA2S-GalNAc4S) proteoglycan [extracellular]. MAR07511, no gene assigned. MetaNetX MNXR96931. Closed in the default model.
- chondroitin sulfate B - dermatan sulfate (IdoA2S-GalNAc4S) proteoglycan [extracellular] -> chondroitin sulfate B - dermatan sulfate (IdoA2S-GalNAc4S) proteoglycan [lysosome]. MAR07512, no gene assigned. MetaNetX MNXR96931.
- chondroitin sulfate C (GalNAc6S-GlcA) proteoglycan [Golgi apparatus] -> chondroitin sulfate C (GalNAc6S-GlcA) proteoglycan [extracellular]. MAR07523, no gene assigned. MetaNetX MNXR96932. Closed in the default model.
- chondroitin sulfate C (GalNAc6S-GlcA) proteoglycan [extracellular] -> chondroitin sulfate C (GalNAc6S-GlcA) proteoglycan [lysosome]. MAR07524, no gene assigned. MetaNetX MNXR96932.
- chondroitin sulfate D (GlcNAc6S-GlcA2S) proteoglycan [Golgi apparatus] -> chondroitin sulfate D (GlcNAc6S-GlcA2S) proteoglycan [extracellular]. MAR07539, no gene assigned. MetaNetX MNXR96933. Closed in the default model.
- chondroitin sulfate D (GlcNAc6S-GlcA2S) proteoglycan [extracellular] -> chondroitin sulfate D (GlcNAc6S-GlcA2S) proteoglycan [lysosome]. MAR07540, no gene assigned. MetaNetX MNXR96933.
- chondroitin sulfate E (GalNAc4,6diS-GlcA) proteoglycan [Golgi apparatus] -> chondroitin sulfate E (GalNAc4,6diS-GlcA) proteoglycan [extracellular]. MAR07555, no gene assigned. MetaNetX MNXR96934.
- chondroitin sulfate E (GalNAc4,6diS-GlcA) proteoglycan [extracellular] -> chondroitin sulfate E (GalNAc4,6diS-GlcA) proteoglycan [lysosome]. MAR07556, no gene assigned. MetaNetX MNXR96934.
- PA6 [Golgi apparatus] -> PA6 [extracellular]. MAR07579, no gene assigned. MetaNetX MNXR104153. Closed in the default model.
- PA6 [extracellular] -> PA6 [lysosome]. MAR07581, no gene assigned. MetaNetX MNXR104153. Closed in the default model.
- n2m2nmasn [Golgi apparatus] <-> n2m2nmasn [extracellular]. MAR07583, no gene assigned. MetaNetX MNXR101795.
- n2m2nmasn [extracellular] -> n2m2nmasn [lysosome]. MAR07584, no gene assigned. MetaNetX MNXR101795.
- 2-acetyl-1-alkyl-sn-glycero-3-phosphocholine [cytosol] <-> 2-acetyl-1-alkyl-sn-glycero-3-phosphocholine [extracellular]. MAR07608, no gene assigned. MetaNetX MNXR102327.
- 1-organyl-2-lyso-sn-glycero-3-phosphocholine [cytosol] -> 1-organyl-2-lyso-sn-glycero-3-phosphocholine [extracellular]. MAR07609, no gene assigned. Closed in the default model.
- 3 5-hydroxy-L-tryptophan [cytosol] + 2 ATP [cytosol] + 2 H2O [cytosol] -> 3 5-hydroxy-L-tryptophan [extracellular] + 2 ADP [cytosol] + 2 H+ [cytosol] + 2 Pi [cytosol]. MAR07634, encoded by SLC18A1 or SLC18A2. MetaNetX MNXR95084.
- 3 adrenaline [cytosol] + 2 ATP [cytosol] + 2 H2O [cytosol] -> 2 ADP [cytosol] + 3 adrenaline [extracellular] + 2 H+ [cytosol] + 2 Pi [cytosol]. MAR07635, encoded by SLC18A1 or SLC18A2. MetaNetX MNXR95488.
- 1-methylnicotinamide [cytosol] + ATP [cytosol] + H2O [cytosol] -> 1-methylnicotinamide [extracellular] + ADP [cytosol] + H+ [cytosol] + Pi [cytosol]. MAR07679, no gene assigned. MetaNetX MNXR94710. Closed in the default model.
- 1-methylnicotinamide [cytosol] <-> 1-methylnicotinamide [extracellular]. MAR09618, encoded by SLC22A2 or SLC22A1.
- cys-gly [extracellular] + 2 H+ [extracellular] -> cys-gly [cytosol] + 2 H+ [cytosol]. MAR07680, encoded by SLC15A1 or SLC15A2. Closed in the default model.
- PNP [cytosol] -> PNP [extracellular]. MAR07690, no gene assigned. MetaNetX MNXR95043. Closed in the default model.
- ATP [cytosol] + cAMP [cytosol] + H2O [cytosol] -> ADP [cytosol] + cAMP [extracellular] + H+ [cytosol] + Pi [cytosol]. MAR07691, encoded by ABCC5 or ABCC11 or ABCC4. MetaNetX MNXR96448.
- ATP [cytosol] + cGMP [cytosol] + H2O [cytosol] -> ADP [cytosol] + cGMP [extracellular] + H+ [cytosol] + Pi [cytosol]. MAR07692, encoded by ABCC5 or ABCC11 or ABCC4. MetaNetX MNXR96659.
- heme [cytosol] <-> heme [extracellular]. MAR07735, encoded by SLC46A1. PMID 17129779. MetaNetX MNXR102625.
- NAD+ [cytosol] -> NAD+ [extracellular]. MAR07774, no gene assigned.
- ADP [cytosol] -> ADP [extracellular]. MAR07781, no gene assigned. MetaNetX MNXR98232.
- CTP [cytosol] -> CTP [extracellular]. MAR07787, no gene assigned. Closed in the default model.
- CO [cytosol] <-> CO [extracellular]. MAR07798, no gene assigned. MetaNetX MNXR96863.
- ethanolamine [cytosol] <-> ethanolamine [extracellular]. MAR07896, no gene assigned. Rhea 32750, 32747.
- ITP [cytosol] <-> ITP [extracellular]. MAR07898, no gene assigned.
- dITP [cytosol] <-> dITP [extracellular]. MAR07900, no gene assigned.
- malonate [cytosol] -> malonate [extracellular]. MAR07903, no gene assigned. Rhea 33118, 33115. Closed in the default model.
- Na+ [extracellular] + selenate [extracellular] -> Na+ [cytosol] + selenate [cytosol]. MAR07904, encoded by SLC13A1. MetaNetX MNXR104326. Closed in the default model.
- ADP-ribose [cytosol] -> ADP-ribose [extracellular]. MAR07905, encoded by CD38. MetaNetX MNXR95481. Closed in the default model.
- dihydroneopterin [cytosol] <-> dihydroneopterin [extracellular]. MAR07906, no gene assigned.
- 6beta-hydroxytestosterone [cytosol] -> 6beta-hydroxytestosterone [extracellular]. MAR07961, no gene assigned. MetaNetX MNXR95098. Closed in the default model.
- ATP [cytosol] + estrone-glucuronide [cytosol] + H2O [cytosol] -> ADP [cytosol] + estrone-glucuronide [extracellular] + H+ [cytosol] + Pi [cytosol]. MAR07964, encoded by ABCC3. MetaNetX MNXR97961. Closed in the default model.
- androsterone-glucuronide [cytosol] + ATP [cytosol] + H2O [cytosol] -> ADP [cytosol] + androsterone-glucuronide [extracellular] + H+ [cytosol] + Pi [cytosol]. MAR07967, encoded by ABCC1. MetaNetX MNXR95836.
- 5alpha-dihydrotestosterone-sulfate [cytosol] -> 5alpha-dihydrotestosterone-sulfate [extracellular]. MAR07975, no gene assigned. MetaNetX MNXR95059. Closed in the default model.
- testosterone sulfate [cytosol] -> testosterone sulfate [extracellular]. MAR07979, no gene assigned. MetaNetX MNXR104958. Closed in the default model.
- ATP [cytosol] + etiocholan-3alpha-ol-17-one 3-glucuronide [cytosol] + H2O [cytosol] -> ADP [cytosol] + etiocholan-3alpha-ol-17-one 3-glucuronide [extracellular] + H+ [cytosol] + Pi [cytosol]. MAR07982, encoded by ABCC1. MetaNetX MNXR95623.
- 16-glucuronide-estriol [cytosol] + ATP [cytosol] + H2O [cytosol] -> 16-glucuronide-estriol [extracellular] + ADP [cytosol] + H+ [cytosol] + Pi [cytosol]. MAR07986, encoded by ABCC1. MetaNetX MNXR97958.
- 5alpha-dihydrotestosterone-glucuronide [cytosol] + ATP [cytosol] + H2O [cytosol] -> 5alpha-dihydrotestosterone-glucuronide [extracellular] + ADP [cytosol] + H+ [cytosol] + Pi [cytosol]. MAR07990, encoded by ABCC1. MetaNetX MNXR95056.
- vitamin D2 [cytosol] <-> vitamin D2 [extracellular]. MAR07994, no gene assigned. MetaNetX MNXR105201.
- 25-hydroxyvitamin D2 [cytosol] <-> 25-hydroxyvitamin D2 [extracellular]. MAR07997, no gene assigned. MetaNetX MNXR94737.
- calcidiol [cytosol] <-> calcidiol [extracellular]. MAR08010, no gene assigned. MetaNetX MNXR94739.
- [protein]-L-lysine [cytosol] -> [protein]-L-lysine [extracellular]. MAR08023, no gene assigned. Closed in the default model.
- [protein]-L-lysine [extracellular] -> [protein]-L-lysine [nucleus]. Peptide (Lysine) Nuclear Transport via Diffusion (EC 3.1.4.17), no gene assigned. MetaNetX MNXR102489. Closed in the default model.
- [protein]-L-lysine [cytosol] <-> [protein]-L-lysine [nucleus]. MAR08024, no gene assigned. MetaNetX MNXR102489.
- debrisoquin [cytosol] <-> debrisoquin [extracellular]. MAR08031, encoded by SLC22A2. MetaNetX MNXR97225.
- 4-hydroxy-debrisoquine [cytosol] <-> 4-hydroxy-debrisoquine [extracellular]. MAR08033, no gene assigned. MetaNetX MNXR95014.
- 4-nitrocatechol [cytosol] -> 4-nitrocatechol [extracellular]. MAR08035, no gene assigned. MetaNetX MNXR94732. Closed in the default model.
- coumarin [cytosol] -> coumarin [extracellular]. MAR08039, no gene assigned. MetaNetX MNXR96867. Closed in the default model.
- umbelliferone [cytosol] -> umbelliferone [extracellular]. MAR08041, no gene assigned. MetaNetX MNXR100576. Closed in the default model.
- antipyrine [cytosol] <-> antipyrine [extracellular]. MAR08042, no gene assigned. MetaNetX MNXR95847.
- edaravone [cytosol] <-> edaravone [extracellular]. MAR08044, no gene assigned. MetaNetX MNXR97518.
- omeprazole [cytosol] <-> omeprazole [extracellular]. MAR08045, no gene assigned. MetaNetX MNXR102184.
- 5-hydroxy-omeprazole [cytosol] <-> 5-hydroxy-omeprazole [extracellular]. MAR08047, no gene assigned. MetaNetX MNXR95079.
- paclitaxel [cytosol] -> paclitaxel [extracellular]. MAR08048, no gene assigned. MetaNetX MNXR104736. Closed in the default model.
- 6-hydroxypaclitaxel [cytosol] -> 6-hydroxypaclitaxel [extracellular]. MAR08050, no gene assigned. MetaNetX MNXR100742. Closed in the default model.
- tolbutamide [cytosol] -> tolbutamide [extracellular]. MAR08051, no gene assigned. MetaNetX MNXR104915. Closed in the default model.
- 4-hydroxy-tolbutamide [cytosol] -> 4-hydroxy-tolbutamide [extracellular]. MAR08053, no gene assigned. MetaNetX MNXR95037. Closed in the default model.
- nifedipine [cytosol] -> nifedipine [extracellular]. MAR08054, no gene assigned. MetaNetX MNXR101962. Closed in the default model.
- hydroxy-nifedipine [cytosol] -> hydroxy-nifedipine [extracellular]. MAR08056, no gene assigned. Closed in the default model.
- ebastine [cytosol] -> ebastine [extracellular]. MAR08057, no gene assigned. MetaNetX MNXR96689. Closed in the default model.
- hydroxylated-ebastine [cytosol] -> hydroxylated-ebastine [extracellular]. MAR08061, no gene assigned. MetaNetX MNXR97870. Closed in the default model.
- deoxyribose [cytosol] -> deoxyribose [extracellular]. MAR08073, no gene assigned. MetaNetX MNXR97789. Closed in the default model.
- 2-methylcitrate [cytosol] <-> 2-methylcitrate [extracellular]. MAR08079, no gene assigned. MetaNetX MNXR94811.
- 3,4-dihydroxyphenylethyleneglycol [cytosol] <-> 3,4-dihydroxyphenylethyleneglycol [extracellular]. MAR08080, no gene assigned. MetaNetX MNXR94834.
- norepinephrine sulfate [cytosol] -> norepinephrine sulfate [extracellular]. MAR08095, no gene assigned. MetaNetX MNXR102015.
- 4-nitrophenyl-sulfate [cytosol] -> 4-nitrophenyl-sulfate [extracellular]. MAR08101, no gene assigned. MetaNetX MNXR95041. Closed in the default model.
- 4-pyridoxate [cytosol] + ATP [cytosol] + H2O [cytosol] -> 4-pyridoxate [extracellular] + ADP [cytosol] + H+ [cytosol] + Pi [cytosol]. MAR08103, no gene assigned. MetaNetX MNXR95053.
- 5-alpha-dihydrotestosterone [cytosol] <-> 5-alpha-dihydrotestosterone [extracellular]. MAR08104, no gene assigned. MetaNetX MNXR95060.
- gal-glcnac-gal-globoside [cytosol] -> gal-glcnac-gal-globoside [extracellular]. MAR08154, no gene assigned. MetaNetX MNXR99934. Closed in the default model.
- sialyl(1,3)-sialyl(2,6)-galactosylgloboside [cytosol] -> sialyl(1,3)-sialyl(2,6)-galactosylgloboside [extracellular]. MAR08158, no gene assigned. MetaNetX MNXR95280. Closed in the default model.
- sialyl(2,3)-sialyl(2,6)-galactosylgloboside [cytosol] -> sialyl(2,3)-sialyl(2,6)-galactosylgloboside [extracellular]. MAR08161, no gene assigned. MetaNetX MNXR95282. Closed in the default model.
- disialylgalactosylgloboside [cytosol] -> disialylgalactosylgloboside [extracellular]. MAR08164, no gene assigned. MetaNetX MNXR95286. Closed in the default model.
- digalactosylceramidesulfate [cytosol] -> digalactosylceramidesulfate [extracellular]. MAR08214, no gene assigned. MetaNetX MNXR97461. Closed in the default model.
- fucosyl-galactosylgloboside [cytosol] -> fucosyl-galactosylgloboside [extracellular]. MAR08223, no gene assigned. MetaNetX MNXR99704. Closed in the default model.
- acetyl-CoA [cytosol] -> acetyl-CoA [Golgi apparatus]. MAR08225, encoded by SLC33A1. MetaNetX MNXR95223. Closed in the default model.
- 9-O-acetylated-GD3 [cytosol] -> 9-O-acetylated-GD3 [extracellular]. MAR08229, no gene assigned. MetaNetX MNXR102104. Closed in the default model.
- 9-O-acetylated-GT3 [cytosol] -> 9-O-acetylated-GT3 [extracellular]. MAR08231, no gene assigned. MetaNetX MNXR102106. Closed in the default model.
- sphinganine-1-phosphate [cytosol] <-> sphinganine-1-phosphate [extracellular]. MAR08240, no gene assigned. MetaNetX MNXR104482.
- sphingosylphosphorylcholine [cytosol] -> sphingosylphosphorylcholine [extracellular]. MAR08247, no gene assigned. MetaNetX MNXR104479. Closed in the default model.
- galgalgalthcrm heparan sulfate [cytosol] -> galgalgalthcrm heparan sulfate [extracellular]. MAR08253, no gene assigned. MetaNetX MNXR99974. Closed in the default model.
- fucacgalfucgalacglcgalgluside heparan sulfate [cytosol] -> fucacgalfucgalacglcgalgluside heparan sulfate [extracellular]. MAR08266, no gene assigned. MetaNetX MNXR99685. Closed in the default model.
- fucgalfucgalacglcgalgluside heparan sulfate [cytosol] -> fucgalfucgalacglcgalgluside heparan sulfate [extracellular]. MAR08270, no gene assigned. MetaNetX MNXR99700. Closed in the default model.
- glycolipid [cytosol] -> glycolipid [extracellular]. MAR08273, no gene assigned. MetaNetX MNXR99678. Closed in the default model.
- galfuc12gal14acglcgalgluside heparan sulfate [cytosol] -> galfuc12gal14acglcgalgluside heparan sulfate [extracellular]. MAR08283, no gene assigned. MetaNetX MNXR99968. Closed in the default model.
- type III A glycolipid [cytosol] -> type III A glycolipid [extracellular]. MAR08290, no gene assigned. MetaNetX MNXR95237. Closed in the default model.
- type IIIAb [cytosol] -> type IIIAb [extracellular]. MAR08297, no gene assigned. MetaNetX MNXR95239. Closed in the default model.
- galfucgalacglcgal14acglcgalgluside heparan sulfate [cytosol] -> galfucgalacglcgal14acglcgalgluside heparan sulfate [extracellular]. MAR08300, no gene assigned. MetaNetX MNXR99970. Closed in the default model.
- galgalfucfucgalacglcgalacglcgal14acglcgalgluside heparan sulfate [cytosol] -> galgalfucfucgalacglcgalacglcgal14acglcgalgluside heparan sulfate [extracellular]. MAR08304, no gene assigned. MetaNetX MNXR99972. Closed in the default model.
- fucfucfucgalacglc13galacglcgal14acglcgalgluside heparan sulfate [cytosol] -> fucfucfucgalacglc13galacglcgal14acglcgalgluside heparan sulfate [extracellular]. MAR08311, no gene assigned. MetaNetX MNXR99694. Closed in the default model.
- fucfuc132galacglcgal14acglcgalgluside heparan sulfate [cytosol] -> fucfuc132galacglcgal14acglcgalgluside heparan sulfate [extracellular]. MAR08313, no gene assigned. MetaNetX MNXR99692. Closed in the default model.
- fucfucfucgalacglcgal14acglcgalgluside heparan sulfate [cytosol] -> fucfucfucgalacglcgal14acglcgalgluside heparan sulfate [extracellular]. MAR08315, no gene assigned. MetaNetX MNXR99696. Closed in the default model.
- IV3Neu5Ac,III4Fuc-Lc4Cer [cytosol] -> IV3Neu5Ac,III4Fuc-Lc4Cer [extracellular]. MAR08321, no gene assigned. MetaNetX MNXR99686. Closed in the default model.
- lacto-N-fucopentaosyl-III-ceramide [cytosol] -> lacto-N-fucopentaosyl-III-ceramide [extracellular]. MAR08324, no gene assigned. MetaNetX MNXR99698. Closed in the default model.
- 3,8-LD1 [cytosol] -> 3,8-LD1 [extracellular]. MAR08329, no gene assigned. MetaNetX MNXR95284. Closed in the default model.
- III3Fuc-nLc6Cer [cytosol] -> III3Fuc-nLc6Cer [extracellular]. MAR08336, no gene assigned. MetaNetX MNXR99676. Closed in the default model.
- VI3NeuAc-nLc6Cer [cytosol] -> VI3NeuAc-nLc6Cer [extracellular]. MAR08339, no gene assigned. MetaNetX MNXR95293. Closed in the default model.
- L-arabinose [cytosol] <-> L-arabinose [extracellular]. MAR08340, no gene assigned.
- L-arabitol [cytosol] -> L-arabitol [extracellular]. MAR08343, no gene assigned. MetaNetX MNXR95190.
- chitin-component [cytosol] -> chitin-component [extracellular]. MAR08374, no gene assigned. Closed in the default model.
- H2O2 [cytosol] <-> H2O2 [extracellular]. MAR08408, no gene assigned. MetaNetX MNXR98640.
- 2,6-dimethylheptanoyl-carnitine [cytosol] -> 2,6-dimethylheptanoyl-carnitine [extracellular]. MAR08420, no gene assigned. MetaNetX MNXR96433. Closed in the default model.
- 1-alkyl-2-lysoglycerol-3-phosphocholine [cytosol] -> 1-alkyl-2-lysoglycerol-3-phosphocholine [extracellular]. MAR08520, no gene assigned. MetaNetX MNXR95650. Closed in the default model.
- tyramine-O-sulfate [cytosol] -> tyramine-O-sulfate [extracellular]. MAR08536, no gene assigned. MetaNetX MNXR104983. Closed in the default model.
- maltodecaose [cytosol] -> maltodecaose [extracellular]. MAR08567, no gene assigned. Closed in the default model.
- maltose [cytosol] <-> maltose [extracellular]. MAR08586, encoded by SLC2A3. MetaNetX MNXR101364.
- androsterone [cytosol] <-> androsterone [extracellular]. MAR08593, no gene assigned. MetaNetX MNXR95838.
- limonene [cytosol] <-> limonene [extracellular]. MAR08595, no gene assigned. MetaNetX MNXR101070.
- (-)-trans-carveol [cytosol] <-> (-)-trans-carveol [extracellular]. MAR08597, no gene assigned. MetaNetX MNXR96457.
- perillyl alcohol [cytosol] -> perillyl alcohol [extracellular]. MAR08599, no gene assigned. MetaNetX MNXR102496. Closed in the default model.
- (+)-alpha-pinene [cytosol] -> (+)-alpha-pinene [extracellular]. MAR08600, no gene assigned. MetaNetX MNXR95896. Closed in the default model.
- alpha-pinene-oxide [cytosol] -> alpha-pinene-oxide [extracellular]. MAR08602, no gene assigned. MetaNetX MNXR95884. Closed in the default model.
- aquacob(III)alamin [extracellular] -> aquacob(III)alamin [cytosol]. MAR08612, no gene assigned. MetaNetX MNXR95905.
- cytosine [cytosol] <-> cytosine [extracellular]. MAR08636, encoded by SLC29A2. MetaNetX MNXR96930.
- cortisol [cytosol] <-> cortisol [extracellular]. MAR08678, no gene assigned. MetaNetX MNXR96917.
- corticosterone [cytosol] <-> corticosterone [extracellular]. MAR08679, no gene assigned. MetaNetX MNXR96918.
- 3-mercaptolactate-cysteine-disulfide [cytosol] -> 3-mercaptolactate-cysteine-disulfide [extracellular]. MAR08686, no gene assigned. MetaNetX MNXR101467. Closed in the default model.
- beta-carotene [cytosol] <-> beta-carotene [extracellular]. MAR08696, no gene assigned. MetaNetX MNXR96452.
- dopamine-3-O-sulfate [cytosol] -> dopamine-3-O-sulfate [extracellular]. MAR08723, no gene assigned.
- 3 Na+ [extracellular] + selenate [extracellular] -> 3 Na+ [cytosol] + selenate [cytosol]. MAR08732, encoded by SLC13A1. MetaNetX MNXR104326. Closed in the default model.
- D-tagatose [extracellular] -> D-tagatose [cytosol]. MAR08760, no gene assigned. Closed in the default model.
- phenylacetylglutamine [cytosol] <-> phenylacetylglutamine [extracellular]. MAR08797, no gene assigned. MetaNetX MNXR102621.
- dehydroascorbic acid [cytosol] <-> dehydroascorbic acid [extracellular]. MAR08846, encoded by SLC2A3 or SLC2A1 or SLC2A4. MetaNetX MNXR97377.
- 3,5,3-triiodothyronine-4-sulfate [cytosol] -> 3,5,3-triiodothyronine-4-sulfate [extracellular]. MAR08849, no gene assigned. MetaNetX MNXR104936. Closed in the default model.
- ATP [cytosol] + H2O [cytosol] + testosterone glucuronide [cytosol] -> ADP [cytosol] + H+ [cytosol] + Pi [cytosol] + testosterone glucuronide [extracellular]. MAR08850, encoded by ABCC1. MetaNetX MNXR104955.
- testosterone [cytosol] <-> testosterone [extracellular]. MAR08852, no gene assigned. MetaNetX MNXR104959.
- 3 Na+ [extracellular] + thiosulfate [extracellular] -> 3 Na+ [cytosol] + thiosulfate [cytosol]. MAR08853, encoded by SLC13A1. MetaNetX MNXR104967. Closed in the default model.
- thromboxane A2 [cytosol] <-> thromboxane A2 [extracellular]. MAR08854, no gene assigned. MetaNetX MNXR104980.
- H2O [cytosol] + urea [cytosol] -> H2O [extracellular] + urea [extracellular]. MAR08861, encoded by SLC14A2 or SLC14A1. MetaNetX MNXR105156. Closed in the default model.
- 12-hydroxydodecanoic acid [cytosol] <-> 12-hydroxydodecanoic acid [extracellular]. MAR08863, no gene assigned. MetaNetX MNXR105219.
- 14-hydroxytetradecanoic acid [cytosol] <-> 14-hydroxytetradecanoic acid [extracellular]. MAR08864, no gene assigned. MetaNetX MNXR105222.
- 16-hydroxyhexadecanoic acid [cytosol] -> 16-hydroxyhexadecanoic acid [extracellular]. MAR08865, no gene assigned. MetaNetX MNXR105220. Closed in the default model.
- 19-hydroxytestosterone [cytosol] -> 19-hydroxytestosterone [extracellular]. MAR08866, no gene assigned. MetaNetX MNXR105221. Closed in the default model.
- aflatoxin B1-exo-8,9-epoxide [cytosol] -> aflatoxin B1-exo-8,9-epoxide [extracellular]. MAR08869, no gene assigned. MetaNetX MNXR97869. Closed in the default model.
- estradiol-17beta [cytosol] <-> estradiol-17beta [extracellular]. MAR08870, no gene assigned. MetaNetX MNXR97956.
- IV3NeuAc,III3Fuc-nLc4Cer [cytosol] -> IV3NeuAc,III3Fuc-nLc4Cer [extracellular]. MAR08873, no gene assigned. MetaNetX MNXR99684. Closed in the default model.
- globoside [cytosol] <-> globoside [extracellular]. MAR08878, no gene assigned. MetaNetX MNXR100060.
- GD1beta [cytosol] -> GD1beta [extracellular]. MAR08881, no gene assigned. MetaNetX MNXR100081. Closed in the default model.
- GD1c [cytosol] <-> GD1c [extracellular]. MAR08883, no gene assigned. MetaNetX MNXR100084.
- betaine [extracellular] + 2 Na+ [extracellular] -> betaine [cytosol] + 2 Na+ [cytosol]. MAR08889, encoded by SLC6A12. Closed in the default model.
- ATP [cytosol] + H2O [cytosol] + K+ [extracellular] -> ADP [cytosol] + H+ [cytosol] + K+ [cytosol] + Pi [cytosol]. MAR08892 (EC 3.6.3.10), encoded by (ATP4A and ATP4B) or (ATP12A and ATP4B). MetaNetX MNXR100657. Closed in the default model.
- glycerate [cytosol] -> glycerate [extracellular]. MAR08893, no gene assigned.
- GP1calpha [cytosol] <-> GP1calpha [extracellular]. MAR08896, no gene assigned. MetaNetX MNXR100394.
- GP1c [cytosol] -> GP1c [extracellular]. MAR08898, no gene assigned. MetaNetX MNXR100396. Closed in the default model.
- GQ1balpha [cytosol] -> GQ1balpha [extracellular]. MAR08899, no gene assigned. MetaNetX MNXR100424. Closed in the default model.
- GQ1b [cytosol] <-> GQ1b [extracellular]. MAR08901, no gene assigned. MetaNetX MNXR100426.
- GT1a [cytosol] -> GT1a [extracellular]. MAR08903, no gene assigned. MetaNetX MNXR100439. Closed in the default model.
- 4-hydroxy-17beta-estradiol [cytosol] -> 4-hydroxy-17beta-estradiol [extracellular]. MAR08905, no gene assigned. MetaNetX MNXR100610. Closed in the default model.
- 4-hydroxyphenylacetate [cytosol] <-> 4-hydroxyphenylacetate [extracellular]. MAR08907, no gene assigned. Rhea 33178, 33175; MetaNetX MNXR95054.
- lactose [Golgi apparatus] -> lactose [cytosol]. MAR08913, no gene assigned. MetaNetX MNXR101027. Closed in the default model.
- lactose [cytosol] -> lactose [lysosome]. MAR08763, no gene assigned. MetaNetX MNXR101027. Closed in the default model.
- Na+ [extracellular] + NH3 [cytosol] -> Na+ [cytosol] + NH3 [extracellular]. MAR08925, encoded by SLC9A3 or SLC9A1 or SLC9A2. MetaNetX MNXR101916. Closed in the default model.
- (1R,2S)-naphthalene 1,2-oxide [cytosol] -> (1R,2S)-naphthalene 1,2-oxide [extracellular]. MAR08927, no gene assigned. MetaNetX MNXR102194. Closed in the default model.
- progesterone [cytosol] <-> progesterone [extracellular]. MAR08931, no gene assigned. MetaNetX MNXR103168.
- XTP [cytosol] <-> XTP [extracellular]. MAR09173, no gene assigned.
- itaconate [cytosol] -> itaconate [extracellular]. MAR09175, no gene assigned. Closed in the default model.
- estriol [cytosol] <-> estriol [extracellular]. MAR09176, no gene assigned.
- D-arginine [cytosol] <-> D-arginine [extracellular]. MAR09182, no gene assigned.
- ADP-glucose [cytosol] -> ADP-glucose [extracellular]. MAR09183, no gene assigned. Closed in the default model.
- ADP-mannose [cytosol] -> ADP-mannose [extracellular]. MAR09184, no gene assigned. Closed in the default model.
- D-ribulose [cytosol] -> D-ribulose [extracellular]. MAR09185, no gene assigned. Closed in the default model.
- glucose-1,6-bisphosphate [cytosol] <-> glucose-1,6-bisphosphate [extracellular]. MAR09187, no gene assigned.
- hyodeoxycholate [cytosol] -> hyodeoxycholate [extracellular]. MAR09188, no gene assigned. Closed in the default model.
- glycodeoxycholate [cytosol] -> glycodeoxycholate [extracellular]. MAR09189, no gene assigned. Closed in the default model.
- adrenaline [cytosol] -> adrenaline [extracellular]. MAR09192, encoded by SLC22A2 or SLC29A4 or SLC22A1. Closed in the default model.